One subsystem of AGORA2 Streptococcus pneumoniae 2081685, a genome-scale metabolic model of Streptococcus pneumoniae 2081685, version 2.01: 13 reactions and 15 genes.

- N-acetylneuraminate => N-acetyl-D-mannosamine + Pyruvate in the cytosol. N-Acetylneuraminate lyase (EC 4.1.3.3), encoded by AMCSP10_RS10340.
- N-acetyl-D-mannosamine + ATP => N-acetyl-D-mannosamine 6-phosphate(2-) + ADP + H+ in the cytosol. N-Acetyl-D-Mannosamine Kinase (EC 2.7.1.60), encoded by AMCSP10_RS12710 or AMCSP10_RS10335.
- N-acetyl-D-mannosamine 6-phosphate(2-) <=> N-acetyl-D-glucosamine 6-phosphate(2-) in the cytosol. N-acetylmannosamine 6-phosphate epimerase (EC 5.1.3.9), no gene assigned.
- N-acetyl-D-glucosamine 6-phosphate(2-) + H2O => Acetate + D-Glucosamine 6-phosphate in the cytosol. N-Acetylglucosamine-6-Phosphate Deacetylase (EC 3.5.1.25), encoded by AMCSP10_RS12110.
- D-Glucosamine 6-phosphate + H2O => D-Fructose 6-phosphate + Ammonium in the cytosol. Glucosamine-6-Phosphate Deaminase (EC 3.5.99.6), encoded by AMCSP10_RS09170.
- D-Fructose 6-phosphate + L-glutamine => D-Glucosamine 6-phosphate + L-glutamate in the cytosol. Glutamine-Fructose-6-Phosphate Transaminase (EC 2.6.1.16), encoded by 914138.3.133.peg.
- N,N-diacetylchitobiose + H2O <=> 2 N-acetyl-D-glucosamine in the cytosol. Hexosaminidase (EC 3.2.1.52), encoded by AMCSP10_RS07635.
- N-acetylneuraminate + CTP => CMP-N-acetyl-beta-neuraminate(2-) + Diphosphate in the cytosol. CMP Sialic Acid Synthase (EC 2.7.7.43), encoded by AMCSP10_RS09340.
- N-Acetyl-D-glucosamine 1-phosphate + H+ + UTP => Diphosphate + UDP-N-acetyl-alpha-D-glucosamine(2-) in the cytosol. UDP-N-Acetylglucosamine Diphosphorylase (EC 2.7.7.23), encoded by 914138.3.786_5_4.peg.
- UDP-N-acetyl-alpha-D-glucosamine(2-) <=> UDP-N-acetyl-D-mannosamine in the cytosol. UDP-N-acetylglucosamine 2-epimerase (EC 5.1.3.14), no gene assigned.
- UDP-N-acetyl-D-mannosamine + Undecaprenyl diphospho N-acetyl-glucosamine <=> N-Acetyl-beta-D-mannosaminyl-1,4-N-acetyl-D- glucosaminyldiphosphoundecaprenol + H+ + UDP in the cytosol. beta-1,4-N-acetylmannosaminyltransferase (EC 2.4.1.187), no gene assigned.
- UDP-N-acetyl-alpha-D-glucosamine(2-) <=> UDP-N-acetyl-D-galactosamine(2-) in the cytosol. UDP-N-Acetylglucosamine 4-Epimerase (EC 5.1.3.7), encoded by AMCSP10_RS07240 or AMCSP10_RS10050 or AMCSP10_RS11025 or AMCSP10_RS11210.
- Phosphoenolpyruvate + UDP-N-acetyl-alpha-D-glucosamine(2-) <=> phosphate + UDP-N-acetyl-3-O-(1-carboxyvinyl)-D-glucosamine in the cytosol. UDP-N-acetylglucosamine 1-carboxyvinyltransferase (EC 2.5.1.7), encoded by AMCSP10_RS07340 or AMCSP10_RS11670.

Subsystem: Aminosugar metabolism